Faecalibacterium prausnitzii A2-165 (SysBioChalmers/GEM2CB_model): Copper/Exchange
Organism: Faecalibacterium prausnitzii
1 reaction.

Boundary reactions, boundary, both ways: Cu2+_Cu.